The Consensus Genome-Scale Metabolic Model of Yeast (hongzhonglu/digital_cell_course): MAPK signaling pathway - yeast
Organism: Saccharomyces cerevisiae S288C
30 reactions and 13 genes.

reaction | equation | compartment | EC | gene rule | PMID
1,3-beta-glucan synthase | UDP-D-glucose [cytoplasm] -> (1->3)-beta-D-glucan [cell envelope] + H+ [cytoplasm] + UDP [cytoplasm] | several | 2.4.1.34 | GSC2 [YGR032W] or FKS3 [YMR306W] or (FKS1 [YLR342W] and ELO2 [YCR034W]) | 7649185
catalase | 2 hydrogen peroxide -> 2 H2O + oxygen | cytoplasm | 1.11.1.6 | CTT1 [YGR088W] | 3536508
catalase | 2 hydrogen peroxide -> 2 H2O + oxygen | peroxisome | 1.11.1.6 | CTA1 [YDR256C] | 9931255
glycerol-3-phosphate dehydrogenase (NAD) | dihydroxyacetone phosphate + H+ + NADH -> glycerol 3-phosphate + NAD | cytoplasm | 1.1.1.8 | GPD1 [YDL022W] or GPD2 [YOL059W] | 8196651
glycerol-3-phosphate dehydrogenase (NAD) | dihydroxyacetone phosphate + H+ + NADH -> glycerol 3-phosphate + NAD | mitochondrion | 1.1.1.8 | GPD2 [YOL059W] | -
L-lactaldehyde:NADP+ 1-oxidoreductase | H+ + methylglyoxal + NADPH -> (S)-lactaldehyde + NADP(+) | cytoplasm | 1.1.1.-, 1.1.1.21, 1.1.1.265, 1.1.1.283 | GRE3 [YHR104W] or GRE2 [YOL151W] | 12722185
phosphatidylinositol 4-kinase (1-16:0, 2-16:1), cell envelope | ATP + 1-phosphatidyl-1D-myo-inositol (1-16:0, 2-16:1) -> H+ + ADP + 1-phosphatidyl-1D-myo-inositol 4-phosphate (1-16:0, 2-16:1) | cell envelope | 2.7.1.67 | LSB6 [YJL100W] or STT4 [YLR305C] | 22345606
PI 4-P 5-kinase (1-16:0, 2-16:1), cell envelope | ATP + 1-phosphatidyl-1D-myo-inositol 4-phosphate (1-16:0, 2-16:1) -> H+ + ADP + 1-phosphatidyl-1D-myo-inositol 4,5-bisphosphate (1-16:0, 2-16:1) | cell envelope | 2.7.1.68 | MSS4 [YDR208W] | 22345606
phosphatidylinositol 4-kinase (1-16:1, 2-16:1), cell envelope | ATP + 1-phosphatidyl-1D-myo-inositol (1-16:1, 2-16:1) -> H+ + ADP + 1-phosphatidyl-1D-myo-inositol 4-phosphate (1-16:1, 2-16:1) | cell envelope | 2.7.1.67 | LSB6 [YJL100W] or STT4 [YLR305C] | 22345606
PI 4-P 5-kinase (1-16:1, 2-16:1), cell envelope | ATP + 1-phosphatidyl-1D-myo-inositol 4-phosphate (1-16:1, 2-16:1) -> H+ + ADP + 1-phosphatidyl-1D-myo-inositol 4,5-bisphosphate (1-16:1, 2-16:1) | cell envelope | 2.7.1.68 | MSS4 [YDR208W] | 22345606
phosphatidylinositol 4-kinase (1-18:0, 2-16:1), cell envelope | ATP + 1-phosphatidyl-1D-myo-inositol (1-18:0, 2-16:1) -> H+ + ADP + 1-phosphatidyl-1D-myo-inositol 4-phosphate (1-18:0, 2-16:1) | cell envelope | 2.7.1.67 | LSB6 [YJL100W] or STT4 [YLR305C] | 22345606
PI 4-P 5-kinase (1-18:0, 2-16:1), cell envelope | ATP + 1-phosphatidyl-1D-myo-inositol 4-phosphate (1-18:0, 2-16:1) -> H+ + ADP + 1-phosphatidyl-1D-myo-inositol 4,5-bisphosphate (1-18:0, 2-16:1) | cell envelope | 2.7.1.68 | MSS4 [YDR208W] | 22345606
phosphatidylinositol 4-kinase (1-18:1, 2-16:1), cell envelope | ATP + 1-phosphatidyl-1D-myo-inositol (1-18:1, 2-16:1) -> H+ + ADP + 1-phosphatidyl-1D-myo-inositol 4-phosphate (1-18:1, 2-16:1) | cell envelope | 2.7.1.67 | LSB6 [YJL100W] or STT4 [YLR305C] | 22345606
PI 4-P 5-kinase (1-18:1, 2-16:1), cell envelope | ATP + 1-phosphatidyl-1D-myo-inositol 4-phosphate (1-18:1, 2-16:1) -> H+ + ADP + 1-phosphatidyl-1D-myo-inositol 4,5-bisphosphate (1-18:1, 2-16:1) | cell envelope | 2.7.1.68 | MSS4 [YDR208W] | 22345606
phosphatidylinositol 4-kinase (1-16:0, 2-18:1), cell envelope | ATP + 1-phosphatidyl-1D-myo-inositol (1-16:0, 2-18:1) -> H+ + ADP + 1-phosphatidyl-1D-myo-inositol 4-phosphate (1-16:0, 2-18:1) | cell envelope | 2.7.1.67 | LSB6 [YJL100W] or STT4 [YLR305C] | 22345606
PI 4-P 5-kinase (1-16:0, 2-18:1), cell envelope | ATP + 1-phosphatidyl-1D-myo-inositol 4-phosphate (1-16:0, 2-18:1) -> H+ + ADP + 1-phosphatidyl-1D-myo-inositol 4,5-bisphosphate (1-16:0, 2-18:1) | cell envelope | 2.7.1.68 | MSS4 [YDR208W] | 22345606
phosphatidylinositol 4-kinase (1-16:1, 2-18:1), cell envelope | ATP + 1-phosphatidyl-1D-myo-inositol (1-16:1, 2-18:1) -> H+ + ADP + 1-phosphatidyl-1D-myo-inositol 4-phosphate (1-16:1, 2-18:1) | cell envelope | 2.7.1.67 | LSB6 [YJL100W] or STT4 [YLR305C] | 22345606
PI 4-P 5-kinase (1-16:1, 2-18:1), cell envelope | ATP + 1-phosphatidyl-1D-myo-inositol 4-phosphate (1-16:1, 2-18:1) -> H+ + ADP + 1-phosphatidyl-1D-myo-inositol 4,5-bisphosphate (1-16:1, 2-18:1) | cell envelope | 2.7.1.68 | MSS4 [YDR208W] | 22345606
phosphatidylinositol 4-kinase (1-18:0, 2-18:1), cell envelope | ATP + 1-phosphatidyl-1D-myo-inositol (1-18:0, 2-18:1) -> H+ + ADP + 1-phosphatidyl-1D-myo-inositol 4-phosphate (1-18:0, 2-18:1) | cell envelope | 2.7.1.67 | LSB6 [YJL100W] or STT4 [YLR305C] | 22345606
PI 4-P 5-kinase (1-18:0, 2-18:1), cell envelope | ATP + 1-phosphatidyl-1D-myo-inositol 4-phosphate (1-18:0, 2-18:1) -> H+ + ADP + 1-phosphatidyl-1D-myo-inositol 4,5-bisphosphate (1-18:0, 2-18:1) | cell envelope | 2.7.1.68 | MSS4 [YDR208W] | 22345606
phosphatidylinositol 4-kinase (1-18:1, 2-18:1), cell envelope | ATP + 1-phosphatidyl-1D-myo-inositol (1-18:1, 2-18:1) -> H+ + ADP + 1-phosphatidyl-1D-myo-inositol 4-phosphate (1-18:1, 2-18:1) | cell envelope | 2.7.1.67 | LSB6 [YJL100W] or STT4 [YLR305C] | 22345606
PI 4-P 5-kinase (1-18:1, 2-18:1), cell envelope | ATP + 1-phosphatidyl-1D-myo-inositol 4-phosphate (1-18:1, 2-18:1) -> H+ + ADP + 1-phosphatidyl-1D-myo-inositol 4,5-bisphosphate (1-18:1, 2-18:1) | cell envelope | 2.7.1.68 | MSS4 [YDR208W] | 22345606
PI 4-P 5-kinase (1-16:0, 2-16:1), nucleus | ATP + 1-phosphatidyl-1D-myo-inositol 4-phosphate (1-16:0, 2-16:1) -> ADP + H+ + 1-phosphatidyl-1D-myo-inositol 4,5-bisphosphate (1-16:0, 2-16:1) | nucleus | 2.7.1.68 | MSS4 [YDR208W] | 22345606
PI 4-P 5-kinase (1-16:1, 2-16:1), nucleus | ATP + 1-phosphatidyl-1D-myo-inositol 4-phosphate (1-16:1, 2-16:1) -> ADP + H+ + 1-phosphatidyl-1D-myo-inositol 4,5-bisphosphate (1-16:1, 2-16:1) | nucleus | 2.7.1.68 | MSS4 [YDR208W] | 22345606
PI 4-P 5-kinase (1-18:0, 2-16:1), nucleus | ATP + 1-phosphatidyl-1D-myo-inositol 4-phosphate (1-18:0, 2-16:1) -> ADP + H+ + 1-phosphatidyl-1D-myo-inositol 4,5-bisphosphate (1-18:0, 2-16:1) | nucleus | 2.7.1.68 | MSS4 [YDR208W] | 22345606
PI 4-P 5-kinase (1-18:1, 2-16:1), nucleus | ATP + 1-phosphatidyl-1D-myo-inositol 4-phosphate (1-18:1, 2-16:1) -> ADP + H+ + 1-phosphatidyl-1D-myo-inositol 4,5-bisphosphate (1-18:1, 2-16:1) | nucleus | 2.7.1.68 | MSS4 [YDR208W] | 22345606
PI 4-P 5-kinase (1-16:0, 2-18:1), nucleus | ATP + 1-phosphatidyl-1D-myo-inositol 4-phosphate (1-16:0, 2-18:1) -> ADP + H+ + 1-phosphatidyl-1D-myo-inositol 4,5-bisphosphate (1-16:0, 2-18:1) | nucleus | 2.7.1.68 | MSS4 [YDR208W] | 22345606
PI 4-P 5-kinase (1-16:1, 2-18:1), nucleus | ATP + 1-phosphatidyl-1D-myo-inositol 4-phosphate (1-16:1, 2-18:1) -> ADP + H+ + 1-phosphatidyl-1D-myo-inositol 4,5-bisphosphate (1-16:1, 2-18:1) | nucleus | 2.7.1.68 | MSS4 [YDR208W] | 22345606
PI 4-P 5-kinase (1-18:0, 2-18:1), nucleus | ATP + 1-phosphatidyl-1D-myo-inositol 4-phosphate (1-18:0, 2-18:1) -> ADP + H+ + 1-phosphatidyl-1D-myo-inositol 4,5-bisphosphate (1-18:0, 2-18:1) | nucleus | 2.7.1.68 | MSS4 [YDR208W] | 22345606
PI 4-P 5-kinase (1-18:1, 2-18:1), nucleus | ATP + 1-phosphatidyl-1D-myo-inositol 4-phosphate (1-18:1, 2-18:1) -> ADP + H+ + 1-phosphatidyl-1D-myo-inositol 4,5-bisphosphate (1-18:1, 2-18:1) | nucleus | 2.7.1.68 | MSS4 [YDR208W] | 22345606

Genes: GSC2, FKS3, FKS1, ELO2, CTT1, CTA1, GPD1, GPD2, GRE3, GRE2, LSB6, STT4, MSS4